One subsystem of KBase model GCF_000236665.1, a genome-scale metabolic model of Azospira oryzae PS: 11 reactions and 8 genes.
The model file names no subsystems; reactions are grouped by the subsystem or pathway that their identifiers have in BiGG, VMH, KEGG or MetaCyc, so a group may be only a fragment of its pathway.

1. CoA:apo-[acyl-carrier-protein] pantetheinephosphotransferase, EC 2.7.8.-, 2.7.8.7
   CoA + apo-ACP <-> Adenosine 3-5-bisphosphate + ACP  (cytosol)
   Genes: DSUI_RS12005

2. ATP:pantothenate 4'-phosphotransferase, EC 2.7.1.33
   ATP + PAN <-> ADP + H+ + 4-phosphopantothenate  (cytosol)
   Genes: DSUI_RS05090

3. (R)-4'-Phosphopantothenate:L-cysteine ligase, EC 6.3.2.5
   CTP + L-Cysteine + 4-phosphopantothenate -> PPi + CMP + 2 H+ + (R)-4'-Phosphopantothenoyl-L-cysteine  (cytosol)
   Genes: DSUI_RS07490

4. N-[(R)-4'-Phosphopantothenoyl]-L-cysteine carboxy-lyase, EC 4.1.1.36
   H+ + (R)-4'-Phosphopantothenoyl-L-cysteine -> CO2 + Phosphopantetheine  (cytosol)
   Genes: DSUI_RS07490

5. ATP:pantetheine-4'-phosphate adenylyltransferase, EC 2.7.7.3
   ATP + Phosphopantetheine <-> PPi + Dephospho-CoA  (cytosol)
   Genes: DSUI_RS04965

6. ATP:dephospho-CoA 3'-phosphotransferase, EC 2.7.1.24
   ATP + Dephospho-CoA -> ADP + CoA + H+  (cytosol)
   Genes: DSUI_RS05105

7. (R)-4'-Phosphopantothenate:L-cysteine ligase, EC 6.3.2.5, 6.3.2.51
   ATP + L-Cysteine + 4-phosphopantothenate -> PPi + AMP + 2 H+ + (R)-4'-Phosphopantothenoyl-L-cysteine  (cytosol)
   Genes: DSUI_RS07490

8. (R)-Pantoate:NADP+ 2-oxidoreductase, EC 1.1.1.169
   NADP + Pantoate <-> NADPH + H+ + 2-Dehydropantoate  (cytosol)
   Genes: DSUI_RS17295

9. 5,10-Methylenetetrahydrofolate:3-methyl-2-oxobutanoate hydroxymethyltransferase, EC 2.1.2.11
   H2O + 3-Methyl-2-oxobutanoate + 5-10-Methylenetetrahydrofolate <-> Tetrahydrofolate + 2-Dehydropantoate  (cytosol)
   Genes: DSUI_RS07175

10. 2,3-Dihydroxy-3-methylbutanoate:NADP+ oxidoreductase (isomerizing), EC 1.1.1.86
   NADPH + H+ + ALCTT <-> NADP + 2,3-Dihydroxy-isovalerate  (cytosol)
   Genes: DSUI_RS17295

11. 2,3-Dihydroxy-3-methylbutanoate hydro-lyase, EC 4.2.1.9
   2,3-Dihydroxy-isovalerate -> H2O + 3-Methyl-2-oxobutanoate  (cytosol)
   Genes: DSUI_RS05420

Genes: DSUI_RS07490, DSUI_RS05420, DSUI_RS05105, DSUI_RS04965, DSUI_RS12005, DSUI_RS05090, DSUI_RS17295, DSUI_RS07175

Subsystem: Pantothenate and CoA biosynthesis